THIAZOLE-SYN-GS1 in an organism or community that the file does not name
Subsystem of SRR22360830_bin.16 (ParkinsonLab/Chicken_microbiome), a genome-scale metabolic model of an organism or community that the file does not name. It holds 5 reactions and 5 genes.

1. 1-Deoxy-D-xylulose-5-phosphate pyruvate-lyase (carboxylating), EC 2.2.1.7, 4.1.3.37
   H+ + Pyruvate + Glyceraldehyde3-phosphate -> CO2 + 1-deoxy-D-xylulose5-phosphate  (cytosol)
   Genes: k141_71767_5679_3847

2. thiazole synthase, EC 2.8.1.10
   1-deoxy-D-xylulose5-phosphate + C-terminal Gly-NH-CH(2)-C(O)SH residue + Iminoglycine -> 2 H2O + (2R,5Z)-4-methyl-5-[2-(phosphonatooxy)ethylidene]-2,5-dihydro-1,3-thiazole-2-carboxylate + C-terminal Gly-Gly residue  (cytosol)
   Genes: k141_31614_693_1

3. 2-iminoacetate synthase, EC 4.1.99.19
   L-Tyrosine + NADPH + S-Adenosyl-L-methionine -> H+ + NADP + L-Methionine + Iminoglycine + p-Cresol + 5'-Deoxyadenosine  (cytosol)
   Genes: k141_80045_6155_5118

4. RXN-9787, EC 2.8.1.7
   L-Cysteine + a [ThiI sulfur-carrier protein]-L-cysteine -> L-Alanine + a ThiI persulfide  (cytosol)
   Genes: k141_61004_2365_1172 or k141_92629_723_1838

5. RXN-9788, EC 2.8.1.7
   a ThiI persulfide + Adenylated-ThiS-Proteins + 2 Reducedferredoxin -> AMP + a [ThiI sulfur-carrier protein]-L-cysteine + C-terminal Gly-NH-CH(2)-C(O)SH residue + 2 Oxidizedferredoxin  (cytosol)
   Genes: k141_61004_2365_1172 or k141_92629_723_1838